A KEGG organism pathway
Organism: Staphylococcus simiae (Prokaryotes > Bacteria > Bacilli > Staphylococcus) (part 4 of 6)
Projected from a reference pathway through KEGG orthologs, so not all of it need apply to this organism.

Further reactions:
- (S)-Hydroxyhexanoyl-CoA <=> 3-Oxohexanoyl-CoA. (S)-Hydroxyhexanoyl-CoA + NAD+ <=> 3-Oxohexanoyl-CoA + NADH + H+ (R04748, EC 1.1.1.35). Catalysed by 3-hydroxyacyl-CoA dehydrogenase: SAMEA4384339_0169.
- 3-Oxohexanoyl-CoA <=> Butanoyl-CoA + Acetyl-CoA. Acetyl-CoA + Butanoyl-CoA <=> CoA + 3-Oxohexanoyl-CoA (R01177, EC 2.3.1.16, 2.3.1.9). Catalysed by acetyl-CoA C-acetyltransferase: 3-ketoacyl-CoA thiolase; acetyl-CoA acyltransferase: fadA.
- (S)-3-Hydroxybutanoyl-CoA <=> Acetoacetyl-CoA. (S)-3-Hydroxybutanoyl-CoA + NAD+ <=> Acetoacetyl-CoA + NADH + H+ (R01975, EC 1.1.1.35). Catalysed by 3-hydroxyacyl-CoA dehydrogenase: SAMEA4384339_0169.
- Propenoyl-CoA <=> Propanoyl-CoA. Propanoyl-CoA + NADP+ <=> Propenoyl-CoA + NADPH + H+ (R00919, EC 1.3.1.-). Catalysed by acrylyl-CoA reductase (NADPH): yhfP (SAMEA4384339_2207).
- Catechol <=> 2-Hydroxymuconate semialdehyde. Catechol + Oxygen <=> 2-Hydroxymuconate semialdehyde (R00816, EC 1.13.11.2). Catalysed by catechol 2,3-dioxygenase: catE_1 (SAMEA4384339_1082), catE_2 (SAMEA4384339_2313).
- 2-Hydroxymuconate <=> gamma-Oxalocrotonate (R03966, EC 5.3.2.6). Catalysed by 4-oxalocrotonate tautomerase: SAMEA4384339_1260.
- Acetaldehyde <=> Acetyl-CoA. Acetaldehyde + CoA + NAD+ <=> Acetyl-CoA + NADH + H+ (R00228, EC 1.2.1.10). Catalysed by acetaldehyde dehydrogenase / alcohol dehydrogenase: adhE (SAMEA4384339_0115).
- 4-Methylcatechol <=> 2-Hydroxy-5-methyl-cis,cis-muconic semialdehyde. 4-Methylcatechol + Oxygen <=> 2-Hydroxy-5-methyl-cis,cis-muconic semialdehyde (R05295, EC 1.13.11.2). Catalysed by catechol 2,3-dioxygenase: catE_1, catE_2.
- 2-Hydroxy-5-methyl-cis,cis-muconate <=> 2-Oxo-5-methyl-cis-muconate (R05389, EC 5.3.2.6). Catalysed by 4-oxalocrotonate tautomerase: SAMEA4384339_1260.
- 3-Oxo-OPC8-CoA <=> OPC6-CoA. OPC6-CoA + Acetyl-CoA <=> CoA + 3-Oxo-OPC8-CoA (R07891, EC 2.3.1.16). Catalysed by acetyl-CoA acyltransferase: fadA.
- 3-Oxo-OPC6-CoA <=> OPC4-CoA. OPC4-CoA + Acetyl-CoA <=> CoA + 3-Oxo-OPC6-CoA (R07895, EC 2.3.1.16). Catalysed by acetyl-CoA acyltransferase: fadA.
- 3-Oxo-OPC4-CoA <=> (+)-7-Isojasmonic acid CoA. (+)-7-Isojasmonic acid CoA + Acetyl-CoA <=> CoA + 3-Oxo-OPC4-CoA (R07899, EC 2.3.1.16). Catalysed by acetyl-CoA acyltransferase: fadA.
- Pyruvate <=> Oxaloacetate. ATP + Pyruvate + HCO3- <=> ADP + Orthophosphate + Oxaloacetate (R00344, EC 6.4.1.1). Catalysed by pyruvate carboxylase: cfiB_1 (SAMEA4384339_1026).
- 2-Oxoglutarate <=> L-Glutamate. L-Glutamate + NADP+ + H2O <=> 2-Oxoglutarate + Ammonia + NADPH + H+ (R00248, EC 1.4.1.13). Catalysed by glutamate synthase (NADPH) large chain: gltB_1 (SAMEA4384339_0390); glutamate synthase (NADPH) small chain: gltD (SAMEA4384339_0391).
- D-Erythrose 4-phosphate + Glycerone phosphate <=> Sedoheptulose 1,7-bisphosphate. Sedoheptulose 1,7-bisphosphate <=> Glycerone phosphate + D-Erythrose 4-phosphate (R01829, EC 4.1.2.13). Catalysed by fructose-bisphosphate aldolase, class I: fda; fructose-bisphosphate aldolase, class II: fba.
- 5'-Methylthioadenosine <=> 5-Methylthio-D-ribose. 5'-Methylthioadenosine + H2O <=> Adenine + 5-Methylthio-D-ribose (R01401, EC 3.2.2.9). Catalysed by adenosylhomocysteine nucleosidase: mtnN.
- 5'-Methylthioadenosine <=> S-Methyl-5-thio-D-ribose 1-phosphate. 5'-Methylthioadenosine + Orthophosphate <=> Adenine + S-Methyl-5-thio-D-ribose 1-phosphate (R01402, EC 2.4.2.28). Catalysed by purine-nucleoside/S-methyl-5'-thioadenosine phosphorylase / adenosine deaminase: SAMEA4384339_1075.
- CTP + D-Ribitol 5-phosphate <=> CDP-ribitol. CTP + D-Ribitol 5-phosphate <=> Diphosphate + CDP-ribitol (R02921, EC 2.7.7.40). Catalysed by D-ribitol-5-phosphate cytidylyltransferase: ispD (SAMEA4384339_0088).
- Glutaryl-CoA <=> Crotonoyl-CoA. Glutaryl-CoA + Electron-transferring flavoprotein <=> Crotonoyl-CoA + Reduced electron-transferring flavoprotein + CO2 (R02488, EC 1.3.8.6). Catalysed by glutaryl-CoA dehydrogenase: SAMEA4384339_0170.
- Hydroxypyruvate <=> D-Glycerate. D-Glycerate + NAD+ <=> Hydroxypyruvate + NADH + H+ (R01388, EC 1.1.1.26). Catalysed by glyoxylate reductase: ghrB_1 (SAMEA4384339_0788).
- D-Glycerate <=> 2-Phospho-D-glycerate. D-Glycerate + ATP <=> 2-Phospho-D-glycerate + ADP (R08572, EC 2.7.1.165). Catalysed by glycerate 2-kinase: glxK_1 (SAMEA4384339_0688), glxK_2 (SAMEA4384339_2254).
- 2-Phosphoglycolate <=> Glycolate. 2-Phosphoglycolate + H2O <=> Glycolate + Orthophosphate (R01334, EC 3.1.3.18). Catalysed by phosphoglycolate phosphatase: gph (SAMEA4384339_0507), ppaX (SAMEA4384339_0524).
- Uridine <=> alpha-D-Ribose 1-phosphate. Uridine + Orthophosphate <=> Uracil + alpha-D-Ribose 1-phosphate (R01876, EC 2.4.2.2). Catalysed by pyrimidine-nucleoside phosphorylase: pdp (SAMEA4384339_1972).
- Guanosine <=> alpha-D-Ribose 1-phosphate. Guanosine + Orthophosphate <=> Guanine + alpha-D-Ribose 1-phosphate (R02147, EC 2.4.2.1). Catalysed by purine-nucleoside phosphorylase: deoD (SAMEA4384339_1974); purine-nucleoside/S-methyl-5'-thioadenosine phosphorylase / adenosine deaminase: SAMEA4384339_1075.
- Adenylyl-[sulfur-carrier protein] <=> Thiocarboxy-[sulfur-carrier protein]. [Enzyme]-S-sulfanylcysteine + Adenylyl-[sulfur-carrier protein] + Reduced acceptor <=> AMP + Thiocarboxy-[sulfur-carrier protein] + [Enzyme]-cysteine + Acceptor (R07461, EC 2.8.1.4). Catalysed by tRNA uracil 4-sulfurtransferase: thiI (SAMEA4384339_1597).
- 4-Amino-5-hydroxymethyl-2-methylpyrimidine diphosphate + 2-(2-Carboxy-4-methylthiazol-5-yl)ethyl phosphate <=> Thiamin monophosphate. 4-Amino-5-hydroxymethyl-2-methylpyrimidine diphosphate + 2-(2-Carboxy-4-methylthiazol-5-yl)ethyl phosphate <=> Thiamin monophosphate + Diphosphate + CO2 (R10712, EC 2.5.1.3). Catalysed by thiamine-phosphate pyrophosphorylase: thiE.
- 2-Methoxy-6-all-trans-polyprenyl-1,4-benzoquinol <=> 5-Methoxy-2-methyl-3-(all-trans-polyprenyl)benzene-1,4-diol. S-Adenosyl-L-methionine + 2-Methoxy-6-all-trans-polyprenyl-1,4-benzoquinol <=> S-Adenosyl-L-homocysteine + 5-Methoxy-2-methyl-3-(all-trans-polyprenyl)benzene-1,4-diol (R09737, EC 2.1.1.201). Catalysed by demethylmenaquinone methyltransferase / 2-methoxy-6-polyprenyl-1,4-benzoquinol methylase: ubiF.
- Xylitol <=> D-Xylulose. Xylitol + NAD+ <=> D-Xylulose + NADH + H+ (R01896, EC 1.1.1.14). Catalysed by L-iditol 2-dehydrogenase: gutB_3 (SAMEA4384339_0205), gutB_4 (SAMEA4384339_0207).
- N-Succinyl-LL-2,6-diaminoheptanedioate <=> LL-2,6-Diaminoheptanedioate. N-Succinyl-LL-2,6-diaminoheptanedioate + H2O <=> Succinate + LL-2,6-Diaminoheptanedioate (R02734, EC 3.5.1.18). Catalysed by succinyl-diaminopimelate desuccinylase: SAMEA4384339_1634.
- 3-Oxoadipyl-CoA <=> Succinyl-CoA. Succinyl-CoA + Acetyl-CoA <=> CoA + 3-Oxoadipyl-CoA (R00829, EC 2.3.1.16). Catalysed by acetyl-CoA acyltransferase: fadA.
- Nicotinate D-ribonucleotide <=> Deamino-NAD+. ATP + Nicotinate D-ribonucleotide <=> Diphosphate + Deamino-NAD+ (R03005, EC 2.7.7.18). Catalysed by nicotinate-nucleotide adenylyltransferase: nadD (SAMEA4384339_1484).
- Deamino-NAD+ <=> NAD+. ATP + Deamino-NAD+ + Ammonia <=> AMP + Diphosphate + NAD+ (R00189, EC 6.3.1.5). Catalysed by NAD+ synthase: nadE (SAMEA4384339_1833).
- L-Leucine <=> 4-Methyl-2-oxopentanoate. L-Leucine + 2-Oxoglutarate <=> 4-Methyl-2-oxopentanoate + L-Glutamate (R01090, EC 2.6.1.42). Catalysed by branched-chain amino acid aminotransferase: ilvE.
- 4-Methyl-2-oxopentanoate + Thiamin diphosphate <=> 3-Methyl-1-hydroxybutyl-ThPP + CO2 (R07601, EC 1.2.4.4). Catalysed by 2-oxoisovalerate dehydrogenase E1 component subunit alpha: bfmBAA (SAMEA4384339_1409); 2-oxoisovalerate dehydrogenase E1 component subunit beta: bfmBAB (SAMEA4384339_1408).
- 3-Methyl-1-hydroxybutyl-ThPP + Enzyme N6-(lipoyl)lysine <=> [Dihydrolipoyllysine-residue (2-methylpropanoyl)transferase] S-(3-methylbutanoyl)dihydrolipoyllysine + Thiamin diphosphate (R07602, EC 1.2.4.4). Catalysed by 2-oxoisovalerate dehydrogenase E1 component subunit alpha: bfmBAA; 2-oxoisovalerate dehydrogenase E1 component subunit beta: bfmBAB.
- [Dihydrolipoyllysine-residue (2-methylpropanoyl)transferase] S-(3-methylbutanoyl)dihydrolipoyllysine <=> 3-Methylbutanoyl-CoA + Enzyme N6-(dihydrolipoyl)lysine. 3-Methylbutanoyl-CoA + Enzyme N6-(dihydrolipoyl)lysine <=> CoA + [Dihydrolipoyllysine-residue (2-methylpropanoyl)transferase] S-(3-methylbutanoyl)dihydrolipoyllysine (R04097, EC 2.3.1.168). Catalysed by 2-oxoisovalerate dehydrogenase E2 component (dihydrolipoyl transacylase): bmfBB (SAMEA4384339_1407).
- D-Fructose 6-phosphate <=> D-Mannose 6-phosphate. D-Mannose 6-phosphate <=> D-Fructose 6-phosphate (R00772, EC 5.3.1.8). Catalysed by mannose-6-phosphate isomerase: yvyI (SAMEA4384339_0141), gmuF (SAMEA4384339_1979).
- 4-(Cytidine 5'-diphospho)-2-C-methyl-D-erythritol <=> 2-Phospho-4-(cytidine 5'-diphospho)-2-C-methyl-D-erythritol. 4-(Cytidine 5'-diphospho)-2-C-methyl-D-erythritol + ATP <=> 2-Phospho-4-(cytidine 5'-diphospho)-2-C-methyl-D-erythritol + ADP (R05634, EC 2.7.1.148). Catalysed by 4-diphosphocytidyl-2-C-methyl-D-erythritol kinase: ispE (SAMEA4384339_0421).
- Anthraniloyl-CoA <=> 2-Methylquinolin-4-ol. Anthraniloyl-CoA + 2 Malonyl-CoA <=> 2-Methylquinolin-4-ol + 3 CO2 + 3 CoA (R12049, EC 2.3.1.-). Catalysed by acyl carrier protein: hmrB (SAMEA4384339_1118).
- Indoleglycerol phosphate <=> Indole. Indoleglycerol phosphate <=> Indole + D-Glyceraldehyde 3-phosphate (R02340, EC 4.2.1.20). Catalysed by tryptophan synthase alpha chain: trpA; tryptophan synthase beta chain: trpB.
- Acetate <=> Acetyl-CoA. ATP + Acetate + CoA <=> AMP + Diphosphate + Acetyl-CoA (R00235, EC 6.2.1.1). Catalysed by acetyl-CoA synthetase: acsA (SAMEA4384339_1616), bclA (SAMEA4384339_2414).
- 5,10-Methylenetetrahydrofolate <=> 5-Methyltetrahydrofolate. 5-Methyltetrahydrofolate + NAD+ <=> 5,10-Methylenetetrahydrofolate + NADH + H+ (R07168, EC 1.5.1.54). Catalysed by methionine synthase / methylenetetrahydrofolate reductase (NADH): metH.
- Adenosine <=> Inosine. Adenosine + H2O <=> Inosine + Ammonia (R01560, EC 3.5.4.4). Catalysed by purine-nucleoside/S-methyl-5'-thioadenosine phosphorylase / adenosine deaminase: SAMEA4384339_1075.
- Inosine <=> Hypoxanthine. Inosine + Orthophosphate <=> Hypoxanthine + alpha-D-Ribose 1-phosphate (R01863, EC 2.4.2.1). Catalysed by purine-nucleoside phosphorylase: deoD; purine-nucleoside/S-methyl-5'-thioadenosine phosphorylase / adenosine deaminase: SAMEA4384339_1075.
- Thiamin monophosphate <=> Thiamine. Thiamin monophosphate + H2O <=> Thiamine + Orthophosphate (R02135, EC 3.1.3.100). Catalysed by ribosome biogenesis GTPase / thiamine phosphate phosphatase: engC (SAMEA4384339_1107).
- Thiamine <=> Thiamin diphosphate. ATP + Thiamine <=> AMP + Thiamin diphosphate (R00619, EC 2.7.6.2). Catalysed by thiamine pyrophosphokinase: thiN (SAMEA4384339_1109).
- 2-trans,6-trans-Farnesal <=> Farnesoic acid. 2-trans,6-trans-Farnesal + NAD+ + H2O <=> Farnesoic acid + NADH + H+ (R08146, EC 1.2.1.3). Catalysed by aldehyde dehydrogenase (NAD+): aldA (SAMEA4384339_0117), SAMEA4384339_1957.
- (S)-Allantoin <=> Allantoate. (S)-Allantoin + H2O <=> Allantoate (R02425, EC 3.5.2.5). Catalysed by allantoinase: allB (SAMEA4384339_0256).
- L-Threonine <=> 2-Oxobutanoate. L-Threonine <=> 2-Oxobutanoate + Ammonia (R00996, EC 4.3.1.19). Catalysed by threonine dehydratase: tdcB (SAMEA4384339_0161), ilvA (SAMEA4384339_1896).
- 7,8-Dihydroneopterin 3'-triphosphate <=> 6-Pyruvoyltetrahydropterin. 7,8-Dihydroneopterin 3'-triphosphate <=> 6-Pyruvoyltetrahydropterin + Triphosphate (R04286, EC 4.2.3.12). Catalysed by 6-pyruvoyltetrahydropterin/6-carboxytetrahydropterin synthase: SAMEA4384339_0190, queD.
- Ammonia <=> L-Glutamine. ATP + L-Glutamate + Ammonia <=> ADP + Orthophosphate + L-Glutamine (R00253, EC 6.3.1.2). Catalysed by glutamine synthetase: glnA (SAMEA4384339_1193).
- L-Arginine <=> L-Ornithine + Urea. L-Arginine + H2O <=> L-Ornithine + Urea (R00551, EC 3.5.3.1). Catalysed by arginase: arg (SAMEA4384339_1997).
- O-Phospho-L-homoserine <=> L-Threonine. O-Phospho-L-homoserine + H2O <=> L-Threonine + Orthophosphate (R01466, EC 4.2.3.1). Catalysed by threonine synthase: thrC (SAMEA4384339_1226).
- L-Serine <=> Pyruvate. L-Serine <=> Pyruvate + Ammonia (R00220, EC 4.3.1.17, 4.3.1.19). Catalysed by L-serine dehydratase: sdhA_2 (SAMEA4384339_2331), sdhB (SAMEA4384339_2332); threonine dehydratase: tdcB, ilvA.
- 3-Aminopropanal <=> beta-Alanine. 3-Aminopropanal + NAD+ + H2O <=> beta-Alanine + NADH + H+ (R00904, EC 1.2.1.3). Catalysed by aldehyde dehydrogenase (NAD+): aldA, SAMEA4384339_1957.
- Decaprenol phosphate + UDP-N-acetyl-D-glucosamine <=> GlcNAc-pyrophosphoryldecaprenol. UDP-N-acetyl-D-glucosamine + Decaprenol phosphate <=> UMP + GlcNAc-pyrophosphoryldecaprenol (R12075, EC 2.7.8.35). Catalysed by UDP-GlcNAc:undecaprenyl-phosphate/decaprenyl-phosphate GlcNAc-1-phosphate transferase: llm (SAMEA4384339_0693).
- 1D-myo-Inositol 3-phosphate <=> myo-Inositol. 1D-myo-Inositol 3-phosphate + H2O <=> myo-Inositol + Orthophosphate (R01187, EC 3.1.3.25). Catalysed by myo-inositol-1(or 4)-monophosphatase: suhB_1 (SAMEA4384339_1019), suhB_2 (SAMEA4384339_2140).
- N4-Acetylaminobutanal <=> 4-Acetamidobutanoate. N4-Acetylaminobutanal + NAD+ + H2O <=> 4-Acetamidobutanoate + NADH + H+ (R05050, EC 1.2.1.3). Catalysed by aldehyde dehydrogenase (NAD+): aldA, SAMEA4384339_1957.
- Sulfite <=> Hydrogen sulfide. Hydrogen sulfide + 3 NADP+ + 3 H2O <=> Sulfite + 3 NADPH + 3 H+ (R00858, EC 1.8.1.2). Catalysed by sulfite reductase (NADPH) flavoprotein alpha-component: cysJ (SAMEA4384339_2426).
- D-Galactose <=> alpha-D-Galactose (R10619, EC 5.1.3.3). Catalysed by aldose 1-epimerase: galM (SAMEA4384339_2168).
- 1-Acyl-sn-glycerol 3-phosphate <=> Phosphatidate. Phosphatidate + CoA <=> 1-Acyl-sn-glycerol 3-phosphate + Acyl-CoA (R02241, EC 2.3.1.51). Catalysed by 1-acyl-sn-glycerol-3-phosphate acyltransferase: plsC (SAMEA4384339_1608).
- [Lipoyl-carrier protein E2]-N6-octanoyl-L-lysine <=> Enzyme N6-(dihydrolipoyl)lysine. [Lipoyl-carrier protein E2]-N6-octanoyl-L-lysine + [Fe-S] cluster scaffold protein carrying a [4Fe-4S]2+ cluster + 2 S-Adenosyl-L-methionine + 2 Reduced [2Fe-2S] ferredoxin + 8 H+ <=> Enzyme N6-(dihydrolipoyl)lysine + [Fe-S] cluster scaffold protein + 2 Hydrogen sulfide + 4 Fe2+ + 2 L-Methionine + 2 5'-Deoxyadenosine + 2 Oxidized [2Fe-2S] ferredoxin (R12423, EC 2.8.1.8). Catalysed by lipoyl synthase: lipA_1.
- 2,5-Dioxopentanoate <=> 2-Oxoglutarate. 2,5-Dioxopentanoate + NADP+ + H2O <=> 2-Oxoglutarate + NADPH + H+ (R00264, EC 1.2.1.3). Catalysed by aldehyde dehydrogenase (NAD+): aldA, SAMEA4384339_1957.
- 3-Phospho-D-glycerate <=> 3-Phosphonooxypyruvate. 3-Phospho-D-glycerate + NAD+ <=> 3-Phosphonooxypyruvate + NADH + H+ (R01513, EC 1.1.1.95). Catalysed by D-3-phosphoglycerate dehydrogenase / 2-oxoglutarate reductase: serA (SAMEA4384339_1605).
- 4-Aminobutanoate <=> Succinate semialdehyde. 4-Aminobutanoate + 2-Oxoglutarate <=> Succinate semialdehyde + L-Glutamate (R01648, EC 2.6.1.19). Catalysed by 4-aminobutyrate aminotransferase: gabT (SAMEA4384339_2402).
- Phosphatidate <=> CDP-diacylglycerol. CTP + Phosphatidate <=> Diphosphate + CDP-diacylglycerol (R01799, EC 2.7.7.41). Catalysed by phosphatidate cytidylyltransferase: cdsA (SAMEA4384339_1145).
- L-Arogenate <=> L-Phenylalanine. L-Arogenate <=> L-Phenylalanine + H2O + CO2 (R00691, EC 4.2.1.51). Catalysed by prephenate dehydratase: pheA.
- L-Glutamate 5-semialdehyde <=> L-Glutamate. L-Glutamate 5-semialdehyde + NADP+ + H2O <=> L-Glutamate + NADPH + H+ (R13148, EC 1.2.1.88). Catalysed by 1-pyrroline-5-carboxylate dehydrogenase: rocA (SAMEA4384339_2358).
- Nitrate <=> Nitrite. Nitrate + Hydroquinone <=> Nitrite + Quinone + H2O (R09497, EC 1.7.5.1). Catalysed by nitrate reductase / nitrite oxidoreductase, alpha subunit: narG; nitrate reductase / nitrite oxidoreductase, beta subunit: narH; nitrate reductase gamma subunit: narI.
- D-Glucose 1-phosphate <=> D-Glucose 6-phosphate (R08639, EC 5.4.2.2). Catalysed by phosphoglucomutase: pgcA_2.
- UDP-N-acetyl-alpha-D-glucosamine <=> UDP-N-acetyl-D-mannosamine (R00420, EC 5.1.3.14). Catalysed by UDP-N-acetylglucosamine 2-epimerase (non-hydrolysing): mnaA (SAMEA4384339_1946).
- Hexadecanoic acid <=> Palmitoyl-CoA. ATP + Hexadecanoic acid + CoA <=> AMP + Palmitoyl-CoA + Diphosphate (R01280, EC 6.2.1.3). Catalysed by long-chain-fatty-acid---CoA ligase: fadK (SAMEA4384339_0171).
- D-Ribose 5-phosphate <=> 5-Phospho-alpha-D-ribose 1-diphosphate. ATP + D-Ribose 5-phosphate <=> AMP + 5-Phospho-alpha-D-ribose 1-diphosphate (R01049, EC 2.7.6.1). Catalysed by ribose-phosphate pyrophosphokinase: prs (SAMEA4384339_0426).
- D-Ribose 5-phosphate + D-Glyceraldehyde 3-phosphate + L-Glutamine <=> Pyridoxal phosphate. D-Ribose 5-phosphate + D-Glyceraldehyde 3-phosphate + L-Glutamine <=> Pyridoxal phosphate + L-Glutamate + 3 H2O + Orthophosphate (R10089, EC 4.3.3.6). Catalysed by pyridoxal 5'-phosphate synthase pdxS subunit: pdxS (SAMEA4384339_0461); pyridoxal 5'-phosphate synthase pdxT subunit: pdxT (SAMEA4384339_0462).
- 2-Oxoadipate <=> Glutaryl-CoA. 2-Oxoadipate + CoA + NAD+ <=> Glutaryl-CoA + CO2 + NADH + H+ (R01933, EC 1.2.1.-). Catalysed by dihydrolipoyl dehydrogenase: pdhD, SAMEA4384339_1410; 2-oxoglutarate dehydrogenase E2 component (dihydrolipoamide succinyltransferase): odhB.
- Malonyl-[acyl-carrier protein] + Hexadecanoyl-[acp] <=> 3-Oxostearoyl-[acp]. Hexadecanoyl-[acp] + Malonyl-[acyl-carrier protein] <=> 3-Oxostearoyl-[acp] + Acyl-carrier protein + CO2 (R07762, EC 2.3.1.179). Catalysed by 3-oxoacyl-[acyl-carrier-protein] synthase II: fabF.
- 3-Oxostearoyl-[acp] <=> (3R)-3-Hydroxyoctadecanoyl-[acyl-carrier protein]. 3-Oxostearoyl-[acp] + NADPH + H+ <=> (3R)-3-Hydroxyoctadecanoyl-[acyl-carrier protein] + NADP+ (R07763, EC 1.1.1.100). Catalysed by 3-oxoacyl-[acyl-carrier protein] reductase: fabG_1, fabG_2, fabG_3.
- (3R)-3-Hydroxyoctadecanoyl-[acyl-carrier protein] <=> (2E)-Octadecenoyl-[acp]. (3R)-3-Hydroxyoctadecanoyl-[acyl-carrier protein] <=> (2E)-Octadecenoyl-[acp] + H2O (R07764, EC 2.3.1.-, 4.2.1.-). Catalysed by 3-hydroxyacyl-[acyl-carrier-protein] dehydratase: fabZ.
- (2E)-Octadecenoyl-[acp] <=> Octadecanoyl-[acyl-carrier protein]. (2E)-Octadecenoyl-[acp] + NADH + H+ <=> Octadecanoyl-[acyl-carrier protein] + NAD+ (R07765, EC 1.3.1.9). Catalysed by enoyl-[acyl-carrier protein] reductase I: fabI.
- Octanoic acid <=> [Lipoyl-carrier protein E2]-N6-octanoyl-L-lysine. ATP + Octanoic acid + Lipoyl-carrier protein E2 <=> [Lipoyl-carrier protein E2]-N6-octanoyl-L-lysine + AMP + Diphosphate (R12429, EC 6.3.1.20). Catalysed by lipoate---protein ligase: lplJ_1 (SAMEA4384339_0276), lplJ_2 (SAMEA4384339_0878).
- CoA <=> Acyl-carrier protein. CoA + Apo-[acyl-carrier protein] <=> Adenosine 3',5'-bisphosphate + Acyl-carrier protein (R01625, EC 2.7.8.7). Catalysed by holo-[acyl-carrier protein] synthase: acpS (SAMEA4384339_1912).
- 3-Oxopropanoate <=> beta-Alanine. beta-Alanine + 2-Oxoglutarate <=> 3-Oxopropanoate + L-Glutamate (R00908, EC 2.6.1.19). Catalysed by 4-aminobutyrate aminotransferase: gabT.
- Propanoyl-CoA <=> Propanoyl phosphate. Propanoyl-CoA + Orthophosphate <=> Propanoyl phosphate + CoA (R00921, EC 2.3.1.8). Catalysed by phosphate acetyltransferase: pta.
- Propanoyl-CoA <=> 2-Methylacetoacetyl-CoA. Propanoyl-CoA + Acetyl-CoA <=> CoA + 2-Methylacetoacetyl-CoA (R00927, EC 2.3.1.16). Catalysed by acetyl-CoA acyltransferase: fadA.
- Propanoyl-CoA <=> Enzyme N6-(S-propyldihydrolipoyl)lysine. Propanoyl-CoA + Enzyme N6-(dihydrolipoyl)lysine <=> CoA + Enzyme N6-(S-propyldihydrolipoyl)lysine (R10998, EC 2.3.1.168). Catalysed by 2-oxoisovalerate dehydrogenase E2 component (dihydrolipoyl transacylase): bmfBB.
- L-Glutamate <=> L-Glutamine. L-Glutamine + H2O <=> L-Glutamate + Ammonia (R00256, EC 3.5.1.2, 6.3.5.5). Catalysed by carbamoyl-phosphate synthase large subunit: pyrAB; carbamoyl-phosphate synthase small subunit: carA; phosphoribosylformylglycinamidine synthase subunit PurQ / glutaminase: purQ.
- 2-Oxoglutaramate <=> 2-Oxoglutarate. 2-Oxoglutaramate + H2O <=> 2-Oxoglutarate + Ammonia (R00269, EC 3.5.1.3). Catalysed by omega-amidase: ramA (SAMEA4384339_1869).
- L-Glutamate <=> D-Glutamate (R00260, EC 5.1.1.3). Catalysed by glutamate racemase: murI (SAMEA4384339_1055).
- 2-Oxoglutarate <=> L-Glutamate. 2 L-Glutamate + NADP+ <=> L-Glutamine + 2-Oxoglutarate + NADPH + H+ (R00114, EC 1.4.1.13). Catalysed by glutamate synthase (NADPH) large chain: gltB_1; glutamate synthase (NADPH) small chain: gltD.
- L-Glutamate <=> (S)-1-Pyrroline-5-carboxylate. (S)-1-Pyrroline-5-carboxylate + NAD+ + 2 H2O <=> L-Glutamate + NADH + H+ (R00707, EC 1.2.1.88). Catalysed by 1-pyrroline-5-carboxylate dehydrogenase: rocA.
- 2-Oxoglutarate <=> L-Glutamate. L-Glutamate + NAD+ + H2O <=> 2-Oxoglutarate + Ammonia + NADH + H+ (R00243, EC 1.4.1.2). Catalysed by glutamate dehydrogenase: gluD (SAMEA4384339_0816).
- L-erythro-4-Hydroxyglutamate <=> L-1-Pyrroline-3-hydroxy-5-carboxylate. L-1-Pyrroline-3-hydroxy-5-carboxylate + NAD+ + 2 H2O <=> L-erythro-4-Hydroxyglutamate + NADH + H+ (R04444, EC 1.2.1.88). Catalysed by 1-pyrroline-5-carboxylate dehydrogenase: rocA.
- L-erythro-4-Hydroxyglutamate <=> L-1-Pyrroline-3-hydroxy-5-carboxylate. L-1-Pyrroline-3-hydroxy-5-carboxylate + NADP+ + 2 H2O <=> L-erythro-4-Hydroxyglutamate + NADPH + H+ (R04445, EC 1.2.1.88). Catalysed by 1-pyrroline-5-carboxylate dehydrogenase: rocA.
- L-erythro-4-Hydroxyglutamate <=> L-4-Hydroxyglutamate semialdehyde. L-erythro-4-Hydroxyglutamate + NADH + H+ <=> L-4-Hydroxyglutamate semialdehyde + NAD+ + H2O (R05051, EC 1.2.1.88). Catalysed by 1-pyrroline-5-carboxylate dehydrogenase: rocA.
- (4R)-4-Hydroxy-2-oxoglutarate <=> L-erythro-4-Hydroxyglutamate. D-Aspartate + (4R)-4-Hydroxy-2-oxoglutarate <=> Oxaloacetate + L-erythro-4-Hydroxyglutamate (R05053, EC 2.6.1.21). Catalysed by D-alanine transaminase: dat (SAMEA4384339_1633).
- Pyridoxine <=> Pyridoxine phosphate. ATP + Pyridoxine <=> ADP + Pyridoxine phosphate (R01909, EC 2.7.1.35). Catalysed by pyridoxine kinase: pdxK (SAMEA4384339_0526).
- Glycine <=> L-2-Amino-3-oxobutanoic acid. Acetyl-CoA + Glycine <=> CoA + L-2-Amino-3-oxobutanoic acid (R00371, EC 2.3.1.29). Catalysed by glycine C-acetyltransferase: SAMEA4384339_0495.
- Glycine <=> L-Threonine. L-Threonine <=> Glycine + Acetaldehyde (R00751, EC 4.1.2.48). Catalysed by threonine aldolase: ltaE (SAMEA4384339_1213).
- Ammonia <=> Carbamoyl phosphate. ATP + Ammonia + HCO3- <=> ADP + Carbamoyl phosphate + H2O (R00150, EC 2.7.2.2). Catalysed by carbamate kinase: arcC1 (SAMEA4384339_0074), arcC (SAMEA4384339_0266).
- Carbamoyl phosphate + Oxamate <=> Oxalureate. Carbamoyl phosphate + Oxamate <=> Orthophosphate + Oxalureate (R02937, EC 2.1.3.5). Catalysed by oxamate carbamoyltransferase subunit AllF: fdrA (SAMEA4384339_0263).
- Acetate <=> Acetyl adenylate. ATP + Acetate <=> Diphosphate + Acetyl adenylate (R00316, EC 6.2.1.1). Catalysed by acetyl-CoA synthetase: acsA, bclA.
- Acetyl adenylate <=> Acetyl-CoA. Acetyl adenylate + CoA <=> AMP + Acetyl-CoA (R00236, EC 6.2.1.1). Catalysed by acetyl-CoA synthetase: acsA, bclA.
- Acetaldehyde <=> Acetate. Acetaldehyde + NAD+ + H2O <=> Acetate + NADH + H+ (R00710, EC 1.2.1.3). Catalysed by aldehyde dehydrogenase (NAD+): aldA, SAMEA4384339_1957.
- (S)-Lactate <=> Lactoyl-CoA. Lactoyl-CoA + Propanoate <=> (S)-Lactate + Propanoyl-CoA (R01449, EC 2.8.3.1). Catalysed by propionate CoA-transferase: ctfA (SAMEA4384339_0172).
- (R)-Lactate <=> Methylglyoxal. (R)-Lactate <=> Methylglyoxal + H2O (R09796, EC 4.2.1.130). Catalysed by D-lactate dehydratase / protein deglycase: hchA_1 (SAMEA4384339_0498).
- Pyruvate <=> Acetyl phosphate. Pyruvate + Orthophosphate + Oxygen <=> Acetyl phosphate + Hydrogen peroxide + CO2 (R00207, EC 1.2.3.3). Catalysed by pyruvate oxidase: pox5 (SAMEA4384339_2341).
- Acetyl phosphate <=> Acetate. Acetyl phosphate + H2O <=> Acetate + Orthophosphate (R00317, EC 3.6.1.7). Catalysed by acylphosphatase: acyP (SAMEA4384339_1303).
- Pyruvate <=> Acetyl-CoA. Acetyl-CoA + Formate <=> CoA + Pyruvate (R00212, EC 2.3.1.54). Catalysed by formate C-acetyltransferase: pflB (SAMEA4384339_0163).
- Pyruvate <=> (S)-Lactate. (S)-Lactate + NAD+ <=> Pyruvate + NADH + H+ (R00703, EC 1.1.1.27). Catalysed by L-lactate dehydrogenase: lctE (SAMEA4384339_0193), ldh2 (SAMEA4384339_2400).
- Pyruvate <=> (R)-Lactate. (R)-Lactate + NAD+ <=> Pyruvate + NADH + H+ (R00704, EC 1.1.1.28). Catalysed by D-lactate dehydrogenase: ldhD_1 (SAMEA4384339_2317), ldhD_2 (SAMEA4384339_2365).
- Pyruvate <=> L-Cysteine. L-Cysteine + H2O <=> Hydrogen sulfide + Pyruvate + Ammonia (R00782, EC 4.4.1.1, 4.4.1.13). Catalysed by cysteine-S-conjugate beta-lyase: metC; cystathionine gamma-lyase / homocysteine desulfhydrase: mccB.
- L-Cystine <=> Thiocysteine. L-Cystine + H2O <=> Pyruvate + Ammonia + Thiocysteine (R02408, EC 4.4.1.1, 4.4.1.13). Catalysed by cysteine-S-conjugate beta-lyase: metC; cystathionine gamma-lyase / homocysteine desulfhydrase: mccB.
- Pyruvate <=> D-Alanine. D-Alanine + 2-Oxoglutarate <=> Pyruvate + D-Glutamate (R01148, EC 2.6.1.21). Catalysed by D-alanine transaminase: dat.
- D-Alanine <=> D-Alanyl-D-alanine. ATP + 2 D-Alanine <=> ADP + Orthophosphate + D-Alanyl-D-alanine (R01150, EC 6.3.2.4). Catalysed by D-alanine-D-alanine ligase: ddl (SAMEA4384339_1918).
- D-Alanine <=> O-D-Alanyl-poly(ribitol phosphate). ATP + D-Alanine + Poly(ribitol phosphate) <=> AMP + Diphosphate + O-D-Alanyl-poly(ribitol phosphate) (R02718, EC 6.1.1.13). Catalysed by D-alanine--poly(phosphoribitol) ligase subunit 1: dltA (SAMEA4384339_0790); D-alanine--poly(phosphoribitol) ligase subunit 2: dltC (SAMEA4384339_0792).
- Pyruvate <=> D-Alanine. D-Amino acid + Pyruvate <=> 2-Oxo acid + D-Alanine (R01344, EC 2.6.1.21). Catalysed by D-alanine transaminase: dat.
- L-Cysteine + [Enzyme]-cysteine <=> [Enzyme]-S-sulfanylcysteine. [Enzyme]-cysteine + L-Cysteine <=> [Enzyme]-S-sulfanylcysteine + L-Alanine (R07460, EC 2.8.1.7). Catalysed by cysteine desulfurase: iscS_1 (SAMEA4384339_1510), iscS_2 (SAMEA4384339_1598).
- Phosphoenolpyruvate <=> Pyruvate. Nucleoside triphosphate + Pyruvate <=> NDP + Phosphoenolpyruvate (R02320, EC 2.7.1.40). Catalysed by pyruvate kinase: pykA.
- Glyoxylate <=> Glycolate. Glycolate + NAD+ <=> Glyoxylate + NADH + H+ (R00717, EC 1.1.1.26). Catalysed by glyoxylate reductase: ghrB_1.
- 2-Oxoglutarate <=> Succinyl-CoA. 2-Oxoglutarate + CoA + NAD+ <=> Succinyl-CoA + CO2 + NADH + H+ (R08549, EC 1.2.1.105). Catalysed by 2-oxoglutarate dehydrogenase E1 component: odhA; dihydrolipoyl dehydrogenase: pdhD, SAMEA4384339_1410; 2-oxoglutarate dehydrogenase E2 component (dihydrolipoamide succinyltransferase): odhB.
- D-Glutamate <=> D-Glutamine. D-Glutamine + H2O <=> D-Glutamate + Ammonia (R01579, EC 3.5.1.2). Catalysed by phosphoribosylformylglycinamidine synthase subunit PurQ / glutaminase: purQ.
- 2-Hydroxy-6-oxoocta-2,4,7-trienoate <=> 3-Vinylcatechol. 3-Vinylcatechol + Oxygen <=> 2-Hydroxy-6-oxoocta-2,4,7-trienoate (R05404, EC 1.13.11.2). Catalysed by catechol 2,3-dioxygenase: catE_1, catE_2.
- (S)-Methylmalonate semialdehyde <=> Methylmalonate. (S)-Methylmalonate semialdehyde + NAD+ + H2O <=> Methylmalonate + NADH + H+ (R03869, EC 1.2.1.3). Catalysed by aldehyde dehydrogenase (NAD+): aldA, SAMEA4384339_1957.
- 2-Methylpropanoyl-CoA <=> [Dihydrolipoyllysine-residue (2-methylpropanoyl)transferase] S-(2-methylpropanoyl)dihydrolipoyllysine. 2-Methylpropanoyl-CoA + Enzyme N6-(dihydrolipoyl)lysine <=> CoA + [Dihydrolipoyllysine-residue (2-methylpropanoyl)transferase] S-(2-methylpropanoyl)dihydrolipoyllysine (R02662, EC 2.3.1.168). Catalysed by 2-oxoisovalerate dehydrogenase E2 component (dihydrolipoyl transacylase): bmfBB.
- D-Phenylalanine <=> Phenylpyruvate. D-Phenylalanine + 2-Oxoglutarate <=> Phenylpyruvate + D-Glutamate (R01582, EC 2.6.1.21). Catalysed by D-alanine transaminase: dat.
- Itaconate <=> Itaconyl-CoA. ATP + Itaconate + CoA <=> ADP + Orthophosphate + Itaconyl-CoA (R02404, EC 6.2.1.5). Catalysed by succinyl-CoA synthetase alpha subunit: sucD; succinyl-CoA synthetase beta subunit: sucC.
- D-Ribulose 5-phosphate <=> D-Ribitol 5-phosphate. D-Ribitol 5-phosphate + NADP+ <=> D-Ribulose 5-phosphate + NADPH + H+ (R01525, EC 1.1.1.405). Catalysed by ribitol-5-phosphate 2-dehydrogenase (NADP+): gutB_2 (SAMEA4384339_0089), SAMEA4384339_0503.
- D-Ribulose 5-phosphate <=> D-Ribulose. ATP + D-Ribulose <=> ADP + D-Ribulose 5-phosphate (R01526, EC 2.7.1.16). Catalysed by L-ribulokinase: araB (SAMEA4384339_0504).
- GTP <=> Guanosine 3'-diphosphate 5'-triphosphate. ATP + GTP <=> AMP + Guanosine 3'-diphosphate 5'-triphosphate (R00429, EC 2.7.6.5). Catalysed by GTP diphosphokinase / guanosine-3',5'-bis(diphosphate) 3'-diphosphatase: relA (SAMEA4384339_1521); GTP pyrophosphokinase: yjbM (SAMEA4384339_0855), ywaC (SAMEA4384339_2301).
- Guanosine 3',5'-bis(diphosphate) <=> GDP. Guanosine 3',5'-bis(diphosphate) + H2O <=> GDP + Diphosphate (R00336, EC 3.1.7.2). Catalysed by GTP diphosphokinase / guanosine-3',5'-bis(diphosphate) 3'-diphosphatase: relA.
- GDP <=> GTP. GTP + Pyruvate <=> GDP + Phosphoenolpyruvate (R00430, EC 2.7.1.40). Catalysed by pyruvate kinase: pykA.
- Guanine <=> GMP. GMP + Diphosphate <=> Guanine + 5-Phospho-alpha-D-ribose 1-diphosphate (R01229, EC 2.4.2.22, 2.4.2.8). Catalysed by hypoxanthine phosphoribosyltransferase: hpt (SAMEA4384339_0436); xanthine phosphoribosyltransferase: xprT (SAMEA4384339_0345).
- Xanthine <=> Xanthosine 5'-phosphate. Xanthosine 5'-phosphate + Diphosphate <=> Xanthine + 5-Phospho-alpha-D-ribose 1-diphosphate (R02142, EC 2.4.2.22, 2.4.2.8). Catalysed by hypoxanthine phosphoribosyltransferase: hpt; xanthine phosphoribosyltransferase: xprT.
- Xanthosine <=> Xanthine. Xanthosine + Orthophosphate <=> Xanthine + alpha-D-Ribose 1-phosphate (R02297, EC 2.4.2.1). Catalysed by purine-nucleoside phosphorylase: deoD.

The pathway described above: Metabolic pathways - Staphylococcus simiae
KEGG pathway ssim01100
